Transport reactions in Homo sapiens (part 10 of 19)
Subsystem of blankName (QuantitativeBiology/ai-hackathon-humangem), a genome-scale metabolic model of Homo sapiens. It holds 4157 reactions and 563 genes.

- glycoursodeoxycholate [extracellular] + 2 Na+ [extracellular] → glycoursodeoxycholate [cytosol] + 2 Na+ [cytosol]. MAR05438, encoded by SLC10A1 or SLC10A2. PMID 11076396, 11819755, 17404808, 6384004.
- bilirubin [extracellular] → bilirubin [cytosol]. MAR05440, no gene assigned. PMID 12883891, 12856180, 11023036, 1554704, 18021224, 4553030, 793184, 8725559, 8781017, 12739169.
- ATP [cytosol] + GSH [cytosol] + H2O [cytosol] → ADP [cytosol] + GSH [extracellular] + H+ [cytosol] + Pi [cytosol]. MAR05442, encoded by ABCC5.
- ATP [cytosol] + glutathionyl-leukotriene C4 [cytosol] + H2O [cytosol] → ADP [cytosol] + glutathionyl-leukotriene C4 [extracellular] + H+ [cytosol] + Pi [cytosol]. MAR05443, encoded by ABCC5.
- ATP [cytosol] + H2O [cytosol] + S-glutathionyl-2-4-dinitrobenzene [cytosol] → ADP [cytosol] + H+ [cytosol] + Pi [cytosol] + S-glutathionyl-2-4-dinitrobenzene [extracellular]. MAR05444, encoded by ABCC5.
- ATP [cytosol] + H2O [cytosol] + S-glutathionyl-ethacrynic acid [cytosol] → ADP [cytosol] + H+ [cytosol] + Pi [cytosol] + S-glutathionyl-ethacrynic acid [extracellular]. MAR05445, encoded by ABCC5.
- citrate [extracellular] + H+ [extracellular] → citrate [cytosol] + H+ [cytosol]. MAR05993, no gene assigned.
- citrate [extracellular] + Na+ [extracellular] → citrate [cytosol] + Na+ [cytosol]. MAR05994, encoded by SLC13A2 or SLC13A5.
- citrate [extracellular] + 2 Na+ [extracellular] → citrate [cytosol] + 2 Na+ [cytosol]. MAR05995, encoded by SLC13A2.
- citrate [extracellular] + 3 Na+ [extracellular] → citrate [cytosol] + 3 Na+ [cytosol]. MAR05996, encoded by SLC7A6 or SLC13A3. PMID 12739168, 12915942.
- citrate [extracellular] + 4 Na+ [extracellular] → citrate [cytosol] + 4 Na+ [cytosol]. MAR05997, encoded by SLC13A5. PMID 12915942.
- Na+ [extracellular] + Pi [extracellular] → Na+ [cytosol] + Pi [cytosol]. MAR06057, encoded by SLC17A1. PMID 12811560.
- prostaglandin F2alpha [extracellular] → prostaglandin F2alpha [cytosol]. MAR06247, encoded by SLC22A2 or SLC22A3 or SLCO2A1 or SLC22A1. PMID 12883891, 12856180, 11023036, 1554704, 18021224, 4553030, 793184, 8725559, 8781017, 12739169.
- prostaglandin D2 [extracellular] → prostaglandin D2 [cytosol]. MAR06266, encoded by SLCO2A1. PMID 12883891, 12856180, 11023036, 1554704, 18021224, 4553030, 793184, 8725559, 8781017, 12739169.
- alpha-tocotrienol [cytosol] ⇌ alpha-tocotrienol [extracellular]. MAR06424, no gene assigned.
- gamma-tocotrienol [extracellular] → gamma-tocotrienol [cytosol]. MAR06439, no gene assigned.
- gamma-tocotrienol [cytosol] ⇌ gamma-tocotrienol [endoplasmic reticulum]. MAR06440, no gene assigned.
- gamma-tocopherol [cytosol] ⇌ gamma-tocopherol [extracellular]. MAR06462, no gene assigned.
- alpha-tocopherol [cytosol] ⇌ alpha-tocopherol [extracellular]. MAR06474, encoded by NPC1L1 and SCARB1.
- FAD [cytosol] ⇌ FAD [extracellular]. MAR06512, encoded by MTREX or PHPT1 or MTMR1 or PLPP1 or TRNT1 or MTMR2 or SGPP1 or MTMR6 or PLPP2 or PLPP3 or SGPP2. PMID 14977409, 17466261.
- hydrogen-cyanide [cytosol] ⇌ hydrogen-cyanide [extracellular]. MAR06516, no gene assigned.
- retinol [extracellular] → retinol [cytosol]. MAR06628, encoded by (RBP1 and STRA6 and RBP4) or (RBP2 and STRA6 and RBP4).
- retinol [cytosol] ⇌ retinol [endoplasmic reticulum]. MAR06629, no gene assigned.
- benzo[a]pyrene [extracellular] → benzo[a]pyrene [cytosol]. MAR07109, no gene assigned.
- naphthalene [extracellular] → naphthalene [cytosol]. MAR07111, no gene assigned.
- aflatoxin B1 [extracellular] → aflatoxin B1 [cytosol]. MAR07113, no gene assigned.
- trichloroethene [extracellular] → trichloroethene [cytosol]. MAR07115, no gene assigned.
- bromobenzene [extracellular] → bromobenzene [cytosol]. MAR07117, no gene assigned.
- 7,12-dimethylbenz[a]anthracene [extracellular] → 7,12-dimethylbenz[a]anthracene [cytosol]. MAR07119, no gene assigned.
- 4-(n-nitrosomethylamino)-1-(3-pyridyl)-1-butanone [extracellular] → 4-(n-nitrosomethylamino)-1-(3-pyridyl)-1-butanone [cytosol]. MAR07121, no gene assigned.
- 1-nitronaphthalene [extracellular] → 1-nitronaphthalene [cytosol]. MAR07123, no gene assigned.
- 1,1-dichloroethylene [extracellular] → 1,1-dichloroethylene [cytosol]. MAR07125, no gene assigned.
- 1,2-dibromoethane [extracellular] → 1,2-dibromoethane [cytosol]. MAR07127, no gene assigned.
- heparan sulfate proteoglycan [Golgi apparatus] → heparan sulfate proteoglycan [extracellular]. MAR07223, no gene assigned.
- heparan sulfate proteoglycan [extracellular] → heparan sulfate proteoglycan [lysosome]. MAR07224, no gene assigned.
- xylitol [cytosol] ⇌ xylitol [extracellular]. MAR07253, no gene assigned.
- keratan sulfate I [Golgi apparatus] → keratan sulfate I [extracellular]. MAR07372, no gene assigned.
- keratan sulfate I [extracellular] → keratan sulfate I [lysosome]. MAR07374, no gene assigned.
- keratan sulfate II (core 2-linked) [Golgi apparatus] → keratan sulfate II (core 2-linked) [extracellular]. MAR07453, no gene assigned.
- keratan sulfate II (core 2-linked) [extracellular] → keratan sulfate II (core 2-linked) [lysosome]. MAR07454, no gene assigned.
- keratan sulfate II (core 4-linked) [Golgi apparatus] → keratan sulfate II (core 4-linked) [extracellular]. MAR07482, no gene assigned.
- keratan sulfate II (core 4-linked) [extracellular] → keratan sulfate II (core 4-linked) [lysosome]. MAR07483, no gene assigned.
- chondroitin sulfate A (GalNAc4S-GlcA) proteoglycan [Golgi apparatus] → chondroitin sulfate A (GalNAc4S-GlcA) proteoglycan [extracellular]. MAR07499, encoded by SLC29A2.
- chondroitin sulfate A (GalNAc4S-GlcA) proteoglycan [extracellular] → chondroitin sulfate A (GalNAc4S-GlcA) proteoglycan [lysosome]. MAR07500, no gene assigned.
- chondroitin sulfate B - dermatan sulfate (IdoA2S-GalNAc4S) proteoglycan [Golgi apparatus] → chondroitin sulfate B - dermatan sulfate (IdoA2S-GalNAc4S) proteoglycan [extracellular]. MAR07511, no gene assigned.
- chondroitin sulfate B - dermatan sulfate (IdoA2S-GalNAc4S) proteoglycan [extracellular] → chondroitin sulfate B - dermatan sulfate (IdoA2S-GalNAc4S) proteoglycan [lysosome]. MAR07512, no gene assigned.
- chondroitin sulfate C (GalNAc6S-GlcA) proteoglycan [Golgi apparatus] → chondroitin sulfate C (GalNAc6S-GlcA) proteoglycan [extracellular]. MAR07523, no gene assigned.
- chondroitin sulfate C (GalNAc6S-GlcA) proteoglycan [extracellular] → chondroitin sulfate C (GalNAc6S-GlcA) proteoglycan [lysosome]. MAR07524, no gene assigned.
- chondroitin sulfate D (GlcNAc6S-GlcA2S) proteoglycan [Golgi apparatus] → chondroitin sulfate D (GlcNAc6S-GlcA2S) proteoglycan [extracellular]. MAR07539, no gene assigned.
- chondroitin sulfate D (GlcNAc6S-GlcA2S) proteoglycan [extracellular] → chondroitin sulfate D (GlcNAc6S-GlcA2S) proteoglycan [lysosome]. MAR07540, no gene assigned.
- chondroitin sulfate E (GalNAc4,6diS-GlcA) proteoglycan [Golgi apparatus] → chondroitin sulfate E (GalNAc4,6diS-GlcA) proteoglycan [extracellular]. MAR07555, no gene assigned.
- chondroitin sulfate E (GalNAc4,6diS-GlcA) proteoglycan [extracellular] → chondroitin sulfate E (GalNAc4,6diS-GlcA) proteoglycan [lysosome]. MAR07556, no gene assigned.
- PA6 [Golgi apparatus] → PA6 [extracellular]. MAR07579, no gene assigned.
- PA6 [extracellular] → PA6 [lysosome]. MAR07581, no gene assigned.
- n2m2nmasn [Golgi apparatus] ⇌ n2m2nmasn [extracellular]. MAR07583, no gene assigned.
- n2m2nmasn [extracellular] → n2m2nmasn [lysosome]. MAR07584, no gene assigned.
- 2-acetyl-1-alkyl-sn-glycero-3-phosphocholine [cytosol] ⇌ 2-acetyl-1-alkyl-sn-glycero-3-phosphocholine [extracellular]. MAR07608, no gene assigned.
- 1-organyl-2-lyso-sn-glycero-3-phosphocholine [cytosol] ⇌ 1-organyl-2-lyso-sn-glycero-3-phosphocholine [extracellular]. MAR07609, no gene assigned.
- 3 5-hydroxy-L-tryptophan [cytosol] + 2 ATP [cytosol] + 2 H2O [cytosol] → 3 5-hydroxy-L-tryptophan [extracellular] + 2 ADP [cytosol] + 2 H+ [cytosol] + 2 Pi [cytosol]. MAR07634, encoded by SLC18A1 or SLC18A2.
- 3 adrenaline [cytosol] + 2 ATP [cytosol] + 2 H2O [cytosol] → 2 ADP [cytosol] + 3 adrenaline [extracellular] + 2 H+ [cytosol] + 2 Pi [cytosol]. MAR07635, encoded by SLC18A1 or SLC18A2.
- adrenaline [cytosol] ⇌ adrenaline [extracellular]. MAR09192, encoded by SLC22A2 or SLC29A4 or SLC22A1.
- apoC-lys [cytosol] ⇌ apoC-lys [extracellular]. MAR07660, no gene assigned.
- 1-methylnicotinamide [cytosol] + ATP [cytosol] + H2O [cytosol] → 1-methylnicotinamide [extracellular] + ADP [cytosol] + H+ [cytosol] + Pi [cytosol]. MAR07679, no gene assigned.
- 1-methylnicotinamide [cytosol] ⇌ 1-methylnicotinamide [extracellular]. MAR09618, encoded by SLC22A2 or SLC22A1.
- cys-gly [extracellular] + 2 H+ [extracellular] → cys-gly [cytosol] + 2 H+ [cytosol]. MAR07680, encoded by SLC15A1 or SLC15A2.
- PNP [cytosol] ⇌ PNP [extracellular]. MAR07690, no gene assigned.
- ATP [cytosol] + cAMP [cytosol] + H2O [cytosol] → ADP [cytosol] + cAMP [extracellular] + H+ [cytosol] + Pi [cytosol]. MAR07691, encoded by ABCC5 or ABCC11 or ABCC4.
- ATP [cytosol] + cGMP [cytosol] + H2O [cytosol] → ADP [cytosol] + cGMP [extracellular] + H+ [cytosol] + Pi [cytosol]. MAR07692, encoded by ABCC5 or ABCC11 or ABCC4.
- heme [cytosol] ⇌ heme [extracellular]. MAR07735, encoded by SLC46A1. PMID 17129779.
- NAD+ [cytosol] → NAD+ [extracellular]. MAR07774, no gene assigned.
- ADP [cytosol] → ADP [extracellular]. MAR07781, no gene assigned.
- CTP [cytosol] → CTP [extracellular]. MAR07787, no gene assigned.
- CO [cytosol] ⇌ CO [extracellular]. MAR07798, no gene assigned.
- ethanolamine [cytosol] ⇌ ethanolamine [extracellular]. MAR07896, no gene assigned.
- dITP [cytosol] ⇌ dITP [extracellular]. MAR07900, no gene assigned.
- hemoglobin [cytosol] ⇌ hemoglobin [extracellular]. MAR07901, no gene assigned. PMID 12883891, 12856180, 11023036, 1554704, 18021224, 4553030, 793184, 8725559, 8781017, 12739169.
- Na+ [extracellular] + selenate [extracellular] → Na+ [cytosol] + selenate [cytosol]. MAR07904, encoded by SLC13A1.
- ADP-ribose [cytosol] ⇌ ADP-ribose [extracellular]. MAR07905, encoded by CD38.
- dihydroneopterin [cytosol] ⇌ dihydroneopterin [extracellular]. MAR07906, no gene assigned.
- 6beta-hydroxytestosterone [cytosol] ⇌ 6beta-hydroxytestosterone [extracellular]. MAR07961, no gene assigned.
- ATP [cytosol] + estrone-glucuronide [cytosol] + H2O [cytosol] → ADP [cytosol] + estrone-glucuronide [extracellular] + H+ [cytosol] + Pi [cytosol]. MAR07964, encoded by ABCC3.
- androsterone-glucuronide [cytosol] + ATP [cytosol] + H2O [cytosol] → ADP [cytosol] + androsterone-glucuronide [extracellular] + H+ [cytosol] + Pi [cytosol]. MAR07967, encoded by ABCC1.
- 5alpha-dihydrotestosterone-sulfate [cytosol] ⇌ 5alpha-dihydrotestosterone-sulfate [extracellular]. MAR07975, no gene assigned.
- testosterone sulfate [cytosol] ⇌ testosterone sulfate [extracellular]. MAR07979, no gene assigned.
- ATP [cytosol] + etiocholan-3alpha-ol-17-one 3-glucuronide [cytosol] + H2O [cytosol] → ADP [cytosol] + etiocholan-3alpha-ol-17-one 3-glucuronide [extracellular] + H+ [cytosol] + Pi [cytosol]. MAR07982, encoded by ABCC1.
- 16-glucuronide-estriol [cytosol] + ATP [cytosol] + H2O [cytosol] → 16-glucuronide-estriol [extracellular] + ADP [cytosol] + H+ [cytosol] + Pi [cytosol]. MAR07986, encoded by ABCC1.
- 5alpha-dihydrotestosterone-glucuronide [cytosol] + ATP [cytosol] + H2O [cytosol] → 5alpha-dihydrotestosterone-glucuronide [extracellular] + ADP [cytosol] + H+ [cytosol] + Pi [cytosol]. MAR07990, encoded by ABCC1.
- vitamin D2 [cytosol] ⇌ vitamin D2 [extracellular]. MAR07994, no gene assigned.
- 25-hydroxyvitamin D2 [cytosol] ⇌ 25-hydroxyvitamin D2 [extracellular]. MAR07997, no gene assigned.
- calcidiol [cytosol] ⇌ calcidiol [extracellular]. MAR08010, no gene assigned.
- [protein]-L-lysine [cytosol] ⇌ [protein]-L-lysine [extracellular]. MAR08023, no gene assigned.
- [protein]-L-lysine [extracellular] ⇌ [protein]-L-lysine [nucleus]. Peptide (Lysine) Nuclear Transport via Diffusion (EC 3.1.4.17), no gene assigned.
- [protein]-L-lysine [cytosol] ⇌ [protein]-L-lysine [nucleus]. MAR08024, no gene assigned.
- debrisoquin [cytosol] ⇌ debrisoquin [extracellular]. MAR08031, encoded by SLC22A2.
- 4-hydroxy-debrisoquine [cytosol] ⇌ 4-hydroxy-debrisoquine [extracellular]. MAR08033, no gene assigned.
- 4-nitrocatechol [cytosol] ⇌ 4-nitrocatechol [extracellular]. MAR08035, no gene assigned.
- coumarin [cytosol] ⇌ coumarin [extracellular]. MAR08039, no gene assigned.
- umbelliferone [cytosol] ⇌ umbelliferone [extracellular]. MAR08041, no gene assigned.
- antipyrine [cytosol] ⇌ antipyrine [extracellular]. MAR08042, no gene assigned.
- edaravone [cytosol] ⇌ edaravone [extracellular]. MAR08044, no gene assigned.
- omeprazole [cytosol] ⇌ omeprazole [extracellular]. MAR08045, no gene assigned.
- 5-hydroxy-omeprazole [cytosol] ⇌ 5-hydroxy-omeprazole [extracellular]. MAR08047, no gene assigned.
- paclitaxel [cytosol] ⇌ paclitaxel [extracellular]. MAR08048, no gene assigned.
- 6-hydroxypaclitaxel [cytosol] ⇌ 6-hydroxypaclitaxel [extracellular]. MAR08050, no gene assigned.
- tolbutamide [cytosol] ⇌ tolbutamide [extracellular]. MAR08051, no gene assigned.
- 4-hydroxy-tolbutamide [cytosol] ⇌ 4-hydroxy-tolbutamide [extracellular]. MAR08053, no gene assigned.
- nifedipine [cytosol] ⇌ nifedipine [extracellular]. MAR08054, no gene assigned.
- hydroxy-nifedipine [cytosol] ⇌ hydroxy-nifedipine [extracellular]. MAR08056, no gene assigned.
- ebastine [cytosol] ⇌ ebastine [extracellular]. MAR08057, no gene assigned.
- hydroxylated-ebastine [cytosol] ⇌ hydroxylated-ebastine [extracellular]. MAR08061, no gene assigned.
- deoxyribose [cytosol] ⇌ deoxyribose [extracellular]. MAR08073, no gene assigned.
- 2-methylcitrate [cytosol] ⇌ 2-methylcitrate [extracellular]. MAR08079, no gene assigned.
- 3,4-dihydroxyphenylethyleneglycol [cytosol] ⇌ 3,4-dihydroxyphenylethyleneglycol [extracellular]. MAR08080, no gene assigned.
- norepinephrine sulfate [cytosol] → norepinephrine sulfate [extracellular]. MAR08095, no gene assigned.
- 4-nitrophenyl-sulfate [cytosol] ⇌ 4-nitrophenyl-sulfate [extracellular]. MAR08101, no gene assigned.
- 4-pyridoxate [cytosol] + ATP [cytosol] + H2O [cytosol] → 4-pyridoxate [extracellular] + ADP [cytosol] + H+ [cytosol] + Pi [cytosol]. MAR08103, no gene assigned.
- 5-alpha-dihydrotestosterone [cytosol] ⇌ 5-alpha-dihydrotestosterone [extracellular]. MAR08104, no gene assigned.
- gal-glcnac-gal-globoside [cytosol] ⇌ gal-glcnac-gal-globoside [extracellular]. MAR08154, no gene assigned.
- sialyl(1,3)-sialyl(2,6)-galactosylgloboside [cytosol] ⇌ sialyl(1,3)-sialyl(2,6)-galactosylgloboside [extracellular]. MAR08158, no gene assigned.
- sialyl(2,3)-sialyl(2,6)-galactosylgloboside [cytosol] ⇌ sialyl(2,3)-sialyl(2,6)-galactosylgloboside [extracellular]. MAR08161, no gene assigned.
- disialylgalactosylgloboside [cytosol] ⇌ disialylgalactosylgloboside [extracellular]. MAR08164, no gene assigned.
- digalactosylceramidesulfate [cytosol] ⇌ digalactosylceramidesulfate [extracellular]. MAR08214, no gene assigned.
- fucosyl-galactosylgloboside [cytosol] ⇌ fucosyl-galactosylgloboside [extracellular]. MAR08223, no gene assigned.
- acetyl-CoA [cytosol] ⇌ acetyl-CoA [Golgi apparatus]. MAR08225, encoded by SLC33A1.
- 9-O-acetylated-GD3 [cytosol] ⇌ 9-O-acetylated-GD3 [extracellular]. MAR08229, no gene assigned.
- 9-O-acetylated-GT3 [cytosol] ⇌ 9-O-acetylated-GT3 [extracellular]. MAR08231, no gene assigned.
- sphinganine-1-phosphate [cytosol] ⇌ sphinganine-1-phosphate [extracellular]. MAR08240, no gene assigned.
- sphingosylphosphorylcholine [cytosol] ⇌ sphingosylphosphorylcholine [extracellular]. MAR08247, no gene assigned.
- galgalgalthcrm heparan sulfate [cytosol] ⇌ galgalgalthcrm heparan sulfate [extracellular]. MAR08253, no gene assigned.
- fucacgalfucgalacglcgalgluside heparan sulfate [cytosol] ⇌ fucacgalfucgalacglcgalgluside heparan sulfate [extracellular]. MAR08266, no gene assigned.
- fucgalfucgalacglcgalgluside heparan sulfate [cytosol] ⇌ fucgalfucgalacglcgalgluside heparan sulfate [extracellular]. MAR08270, no gene assigned.
- glycolipid [cytosol] ⇌ glycolipid [extracellular]. MAR08273, no gene assigned.
- galfuc12gal14acglcgalgluside heparan sulfate [cytosol] ⇌ galfuc12gal14acglcgalgluside heparan sulfate [extracellular]. MAR08283, no gene assigned.
- type III A glycolipid [cytosol] ⇌ type III A glycolipid [extracellular]. MAR08290, no gene assigned.
- type IIIAb [cytosol] ⇌ type IIIAb [extracellular]. MAR08297, no gene assigned.
- galfucgalacglcgal14acglcgalgluside heparan sulfate [cytosol] ⇌ galfucgalacglcgal14acglcgalgluside heparan sulfate [extracellular]. MAR08300, no gene assigned.
- galgalfucfucgalacglcgalacglcgal14acglcgalgluside heparan sulfate [cytosol] ⇌ galgalfucfucgalacglcgalacglcgal14acglcgalgluside heparan sulfate [extracellular]. MAR08304, no gene assigned.
- fucfucfucgalacglc13galacglcgal14acglcgalgluside heparan sulfate [cytosol] ⇌ fucfucfucgalacglc13galacglcgal14acglcgalgluside heparan sulfate [extracellular]. MAR08311, no gene assigned.
- fucfuc132galacglcgal14acglcgalgluside heparan sulfate [cytosol] ⇌ fucfuc132galacglcgal14acglcgalgluside heparan sulfate [extracellular]. MAR08313, no gene assigned.
- fucfucfucgalacglcgal14acglcgalgluside heparan sulfate [cytosol] ⇌ fucfucfucgalacglcgal14acglcgalgluside heparan sulfate [extracellular]. MAR08315, no gene assigned.
- IV3Neu5Ac,III4Fuc-Lc4Cer [cytosol] ⇌ IV3Neu5Ac,III4Fuc-Lc4Cer [extracellular]. MAR08321, no gene assigned.
- lacto-N-fucopentaosyl-III-ceramide [cytosol] ⇌ lacto-N-fucopentaosyl-III-ceramide [extracellular]. MAR08324, no gene assigned.
- 3,8-LD1 [cytosol] ⇌ 3,8-LD1 [extracellular]. MAR08329, no gene assigned.
- III3Fuc-nLc6Cer [cytosol] ⇌ III3Fuc-nLc6Cer [extracellular]. MAR08336, no gene assigned.
- VI3NeuAc-nLc6Cer [cytosol] ⇌ VI3NeuAc-nLc6Cer [extracellular]. MAR08339, no gene assigned.
- L-arabinose [cytosol] ⇌ L-arabinose [extracellular]. MAR08340, no gene assigned.
- L-arabitol [cytosol] → L-arabitol [extracellular]. MAR08343, no gene assigned.
- chitin-component [cytosol] ⇌ chitin-component [extracellular]. MAR08374, no gene assigned.
- H2O2 [cytosol] ⇌ H2O2 [extracellular]. MAR08408, no gene assigned.
- 2,6-dimethylheptanoyl-carnitine [cytosol] ⇌ 2,6-dimethylheptanoyl-carnitine [extracellular]. MAR08420, no gene assigned.
- 1-alkyl-2-lysoglycerol-3-phosphocholine [cytosol] ⇌ 1-alkyl-2-lysoglycerol-3-phosphocholine [extracellular]. MAR08520, no gene assigned.
- tyramine-O-sulfate [cytosol] → tyramine-O-sulfate [extracellular]. MAR08536, no gene assigned.
- maltodecaose [cytosol] ⇌ maltodecaose [extracellular]. MAR08567, no gene assigned.
- maltose [cytosol] ⇌ maltose [extracellular]. MAR08586, encoded by SLC2A3.
- androsterone [cytosol] ⇌ androsterone [extracellular]. MAR08593, no gene assigned.
- limonene [cytosol] ⇌ limonene [extracellular]. MAR08595, no gene assigned.
- (-)-trans-carveol [cytosol] ⇌ (-)-trans-carveol [extracellular]. MAR08597, no gene assigned.
- perillyl alcohol [cytosol] ⇌ perillyl alcohol [extracellular]. MAR08599, no gene assigned.
- (+)-alpha-pinene [cytosol] ⇌ (+)-alpha-pinene [extracellular]. MAR08600, no gene assigned.
- alpha-pinene-oxide [cytosol] ⇌ alpha-pinene-oxide [extracellular]. MAR08602, no gene assigned.
- aquacob(III)alamin [extracellular] → aquacob(III)alamin [cytosol]. MAR08612, no gene assigned.
- cytosine [cytosol] ⇌ cytosine [extracellular]. MAR08636, encoded by SLC29A2.
- cortisol [cytosol] ⇌ cortisol [extracellular]. MAR08678, no gene assigned.
- corticosterone [cytosol] ⇌ corticosterone [extracellular]. MAR08679, no gene assigned.
- 3-mercaptolactate-cysteine-disulfide [cytosol] → 3-mercaptolactate-cysteine-disulfide [extracellular]. MAR08686, no gene assigned.
- beta-carotene [cytosol] ⇌ beta-carotene [extracellular]. MAR08696, no gene assigned.
- dopamine-3-O-sulfate [cytosol] → dopamine-3-O-sulfate [extracellular]. MAR08723, no gene assigned.
- 3 Na+ [extracellular] + selenate [extracellular] → 3 Na+ [cytosol] + selenate [cytosol]. MAR08732, encoded by SLC13A1.
- D-tagatose [extracellular] → D-tagatose [cytosol]. MAR08760, no gene assigned. PMID 33715524.
- phenylacetylglutamine [cytosol] ⇌ phenylacetylglutamine [extracellular]. MAR08797, no gene assigned.
- dehydroascorbic acid [cytosol] ⇌ dehydroascorbic acid [extracellular]. MAR08846, encoded by SLC2A3 or SLC2A1 or SLC2A4.
- 3,5,3-triiodothyronine-4-sulfate [cytosol] → 3,5,3-triiodothyronine-4-sulfate [extracellular]. MAR08849, no gene assigned.
- ATP [cytosol] + H2O [cytosol] + testosterone glucuronide [cytosol] → ADP [cytosol] + H+ [cytosol] + Pi [cytosol] + testosterone glucuronide [extracellular]. MAR08850, encoded by ABCC1.
- testosterone [cytosol] ⇌ testosterone [extracellular]. MAR08852, no gene assigned.
- 3 Na+ [extracellular] + thiosulfate [extracellular] → 3 Na+ [cytosol] + thiosulfate [cytosol]. MAR08853, encoded by SLC13A1.
- thromboxane A2 [cytosol] ⇌ thromboxane A2 [extracellular]. MAR08854, no gene assigned.
- 12-hydroxydodecanoic acid [cytosol] ⇌ 12-hydroxydodecanoic acid [extracellular]. MAR08863, no gene assigned.
- 14-hydroxytetradecanoic acid [cytosol] ⇌ 14-hydroxytetradecanoic acid [extracellular]. MAR08864, no gene assigned.
- 16-hydroxyhexadecanoic acid [cytosol] ⇌ 16-hydroxyhexadecanoic acid [extracellular]. MAR08865, no gene assigned.
- 19-hydroxytestosterone [cytosol] ⇌ 19-hydroxytestosterone [extracellular]. MAR08866, no gene assigned.
- aflatoxin B1-exo-8,9-epoxide [cytosol] ⇌ aflatoxin B1-exo-8,9-epoxide [extracellular]. MAR08869, no gene assigned.
- estradiol-17beta [cytosol] ⇌ estradiol-17beta [extracellular]. MAR08870, no gene assigned.
- IV3NeuAc,III3Fuc-nLc4Cer [cytosol] ⇌ IV3NeuAc,III3Fuc-nLc4Cer [extracellular]. MAR08873, no gene assigned.
- globoside [cytosol] ⇌ globoside [extracellular]. MAR08878, no gene assigned.
- GD1beta [cytosol] ⇌ GD1beta [extracellular]. MAR08881, no gene assigned.
- GD1c [cytosol] ⇌ GD1c [extracellular]. MAR08883, no gene assigned.
- betaine [extracellular] + 2 Na+ [extracellular] → betaine [cytosol] + 2 Na+ [cytosol]. MAR08889, encoded by SLC6A12.
- ATP [cytosol] + H2O [cytosol] + K+ [extracellular] → ADP [cytosol] + H+ [cytosol] + K+ [cytosol] + Pi [cytosol]. MAR08892 (EC 3.6.3.10), encoded by (ATP4A and ATP4B) or (ATP12A and ATP4B).
- glycerate [cytosol] → glycerate [extracellular]. MAR08893, no gene assigned.
- GP1calpha [cytosol] ⇌ GP1calpha [extracellular]. MAR08896, no gene assigned.
- GP1c [cytosol] ⇌ GP1c [extracellular]. MAR08898, no gene assigned.
- GQ1balpha [cytosol] ⇌ GQ1balpha [extracellular]. MAR08899, no gene assigned.
- GQ1b [cytosol] ⇌ GQ1b [extracellular]. MAR08901, no gene assigned.
- GT1a [cytosol] ⇌ GT1a [extracellular]. MAR08903, no gene assigned.
- 4-hydroxy-17beta-estradiol [cytosol] ⇌ 4-hydroxy-17beta-estradiol [extracellular]. MAR08905, no gene assigned.
- 4-hydroxyphenylacetate [cytosol] ⇌ 4-hydroxyphenylacetate [extracellular]. MAR08907, no gene assigned.
- lactose [Golgi apparatus] → lactose [cytosol]. MAR08913, no gene assigned.
- lactose [cytosol] ⇌ lactose [lysosome]. MAR08763, no gene assigned.
- Na+ [extracellular] + NH3 [cytosol] → Na+ [cytosol] + NH3 [extracellular]. MAR08925, encoded by SLC9A3 or SLC9A1 or SLC9A2.
- (1R,2S)-naphthalene 1,2-oxide [cytosol] ⇌ (1R,2S)-naphthalene 1,2-oxide [extracellular]. MAR08927, no gene assigned.
- progesterone [cytosol] ⇌ progesterone [extracellular]. MAR08931, no gene assigned.
- XTP [cytosol] ⇌ XTP [extracellular]. MAR09173, no gene assigned.
- itaconate [cytosol] ⇌ itaconate [extracellular]. MAR09175, no gene assigned.
- estriol [cytosol] ⇌ estriol [extracellular]. MAR09176, no gene assigned.
- D-arginine [cytosol] ⇌ D-arginine [extracellular]. MAR09182, no gene assigned.
- ADP-glucose [cytosol] ⇌ ADP-glucose [extracellular]. MAR09183, no gene assigned.
- ADP-mannose [cytosol] ⇌ ADP-mannose [extracellular]. MAR09184, no gene assigned.
- D-ribulose [cytosol] ⇌ D-ribulose [extracellular]. MAR09185, no gene assigned.
- glucose-1,6-bisphosphate [cytosol] ⇌ glucose-1,6-bisphosphate [extracellular]. MAR09187, no gene assigned.
- hyodeoxycholate [cytosol] ⇌ hyodeoxycholate [extracellular]. MAR09188, no gene assigned.
- glycodeoxycholate [cytosol] ⇌ glycodeoxycholate [extracellular]. MAR09189, no gene assigned.
- agmatine [cytosol] ⇌ agmatine [extracellular]. MAR09193, encoded by SLC22A2.
- Fe3+ [extracellular] → Fe3+ [cytosol]. MAR09196, encoded by HEPH or SLC40A1.
- lipoic acid [extracellular] + 2 Na+ [extracellular] → lipoic acid [cytosol] + 2 Na+ [cytosol]. MAR09608, encoded by SLC5A6. PMID 9516450, 10329687, 15561972.
- Na+ [extracellular] + succinate [extracellular] → Na+ [cytosol] + succinate [cytosol]. MAR09610, encoded by SLC13A2.
- L-iduronic acid [cytosol] → L-iduronic acid [extracellular]. MAR09636, no gene assigned.
- 5-deoxyadenosine [cytosol] ⇌ 5-deoxyadenosine [extracellular]. MAR09637, no gene assigned.
- 4-aminobutanal [cytosol] ⇌ 4-aminobutanal [extracellular]. MAR09638, no gene assigned.
- alloxan [cytosol] ⇌ alloxan [extracellular]. MAR09639, no gene assigned.
- sphingosine [cytosol] ⇌ sphingosine [extracellular]. MAR09641, no gene assigned.
- ADP-ribose-2-phosphate [cytosol] ⇌ ADP-ribose-2-phosphate [extracellular]. MAR09642, no gene assigned.
- G00040 [cytosol] ⇌ G00040 [extracellular]. MAR09643, no gene assigned.
- G00079 [cytosol] ⇌ G00079 [extracellular]. MAR09644, no gene assigned.
- G00082 [cytosol] ⇌ G00082 [extracellular]. MAR09645, no gene assigned.
- V3(NeuAc)2-Gb5Cer [cytosol] ⇌ V3(NeuAc)2-Gb5Cer [extracellular]. MAR09647, no gene assigned.
- G00086 [cytosol] ⇌ G00086 [extracellular]. MAR09651, no gene assigned.
- homovanillate [cytosol] → homovanillate [extracellular]. MAR09652, no gene assigned.
- 4-hydroxyretinoic acid [cytosol] ⇌ 4-hydroxyretinoic acid [extracellular]. MAR09656, no gene assigned.
- 3-deoxy-D-glycero-D-galacto-2-nonulosonic acid [cytosol] ⇌ 3-deoxy-D-glycero-D-galacto-2-nonulosonic acid [extracellular]. MAR09657, no gene assigned.
- eumelanin [cytosol] ⇌ eumelanin [extracellular]. MAR09659, no gene assigned.
- dolichol [cytosol] → dolichol [extracellular]. MAR09720, no gene assigned.
- glycogen [cytosol] ⇌ glycogen [extracellular]. MAR09728, no gene assigned.
- D-glucitol [cytosol] ⇌ D-glucitol [extracellular]. MAR04312, encoded by ARCN1 or COPE or COPB1 or COPG2 or COPG1 or COPB2.
- creatine-phosphate [mitochondria] → creatine-phosphate [cytosol]. MAR08430, no gene assigned.
- creatine-phosphate [cytosol] ⇌ creatine-phosphate [extracellular]. Transport of Creatine Phosphate, Extracellular (Assumed Diffusion), no gene assigned.
- (S)-3-sulfolactate [mitochondria] → (S)-3-sulfolactate [cytosol]. MAR08070, no gene assigned.
- (S)-3-sulfolactate [cytosol] → (S)-3-sulfolactate [extracellular]. MAR08071, no gene assigned.
- SAM [cytosol] → SAM [mitochondria]. MAR09015, encoded by SLC25A26. PMID 14674884.
- FAD [cytosol] → FAD [mitochondria]. MAR09020, encoded by SLC25A32. PMID 32166001.
- pentanoyl-CoA [cytosol] ⇌ pentanoyl-CoA [mitochondria]. MAR00166, no gene assigned.
- heptanoyl-CoA [cytosol] ⇌ heptanoyl-CoA [mitochondria]. MAR00172, no gene assigned.
- octanoyl-CoA [cytosol] ⇌ octanoyl-CoA [mitochondria]. MAR00175, no gene assigned.
- nonanoyl-CoA [cytosol] ⇌ nonanoyl-CoA [mitochondria]. MAR00178, no gene assigned.
- decanoyl-CoA [cytosol] ⇌ decanoyl-CoA [mitochondria]. MAR00182, no gene assigned.
- undecanoyl-CoA [cytosol] ⇌ undecanoyl-CoA [mitochondria]. MAR00185, no gene assigned.
- acyl-CoA pool [cytosol] → acyl-CoA pool [mitochondria]. MAR00578, no gene assigned. PMID 1550861.
- CL pool [cytosol] ⇌ CL pool [mitochondria]. MAR00587, no gene assigned.
- 5(S)-HPETE [cytosol] ⇌ 5(S)-HPETE [mitochondria]. MAR00962, no gene assigned.
- 5-oxo-6-trans-LTB4 [cytosol] ⇌ 5-oxo-6-trans-LTB4 [mitochondria]. MAR01145, no gene assigned.
- 3-oxo-10(R)-hydroxy-octadeca-(6E,8E,12Z)-trienoate [cytosol] ⇌ 3-oxo-10(R)-hydroxy-octadeca-(6E,8E,12Z)-trienoate [mitochondria]. MAR01173, no gene assigned.
- 5-oxo-(6E)-12-epi-LTB4 [cytosol] ⇌ 5-oxo-(6E)-12-epi-LTB4 [mitochondria]. MAR01187, no gene assigned.
- 3-oxo-10(S)-hydroxy-octadeca-(6E,8E,12Z)-trienoate [cytosol] ⇌ 3-oxo-10(S)-hydroxy-octadeca-(6E,8E,12Z)-trienoate [mitochondria]. MAR01215, no gene assigned.
- 20-COOH-10,11-dihydro-LTB4 [cytosol] ⇌ 20-COOH-10,11-dihydro-LTB4 [mitochondria]. MAR01243, no gene assigned.
- 10,11-dihydro-LTB4-CoA [cytosol] → 10,11-dihydro-LTB4-CoA [mitochondria]. MAR01267, no gene assigned.
- 10,11-dihydro-12-epi-LTB4 [cytosol] ⇌ 10,11-dihydro-12-epi-LTB4 [mitochondria]. MAR01284, no gene assigned.
- HMG-CoA [cytosol] ⇌ HMG-CoA [mitochondria]. MAR01572, no gene assigned.
- 5beta-cholestan-3alpha,7alpha,12alpha-triol [cytosol] ⇌ 5beta-cholestan-3alpha,7alpha,12alpha-triol [mitochondria]. MAR01602, no gene assigned. PMID 12543708.
- cholesterol-STAR [cytosol] ⇌ cholesterol-STAR [mitochondria]. MAR01925, no gene assigned.
- isocaproic-aldehyde [mitochondria] → isocaproic-aldehyde [cytosol]. MAR01930, no gene assigned.
- isocaproic-aldehyde [cytosol] ⇌ isocaproic-aldehyde [extracellular]. MAR08100, no gene assigned.
- isocaproic-aldehyde [cytosol] ⇌ isocaproic-aldehyde [endoplasmic reticulum]. 4-Methylpentanal Transport, Endoplasmatic Reticulum, no gene assigned. PMID 8428987.
- pregnenolone [cytosol] ⇌ pregnenolone [mitochondria]. MAR01936, no gene assigned.
- 11-deoxycortisol [cytosol] → 11-deoxycortisol [mitochondria]. MAR01994, no gene assigned. PMID 15583024.
- cortisol [cytosol] ⇌ cortisol [mitochondria]. MAR01997, no gene assigned.
- 11-deoxycorticosterone [cytosol] → 11-deoxycorticosterone [mitochondria]. MAR02008, no gene assigned. PMID 15583024.
- aldosterone [mitochondria] → aldosterone [cytosol]. MAR02012, no gene assigned.
- aldosterone [cytosol] ⇌ aldosterone [extracellular]. MAR02013, no gene assigned.
- estrone-2,3-quinone [cytosol] ⇌ estrone-2,3-quinone [mitochondria]. MAR02065, no gene assigned.
- estrone-3,4-quinone [cytosol] ⇌ estrone-3,4-quinone [mitochondria]. MAR02080, no gene assigned.
- 17beta-estradiol-3,4-quinone [cytosol] + H+ [inner mitochondria] → 17beta-estradiol-3,4-quinone [mitochondria] + H+ [mitochondria]. MAR02094, no gene assigned.
- 17beta-estradiol-2,3-quinone [cytosol] ⇌ 17beta-estradiol-2,3-quinone [mitochondria]. MAR02105, no gene assigned.
- 2-methyl-3-oxopropanoate [cytosol] ⇌ 2-methyl-3-oxopropanoate [mitochondria]. MAR03762, no gene assigned.
- methylmalonate [cytosol] ⇌ methylmalonate [mitochondria]. MAR03789, no gene assigned.
- L-glutamate 5-semialdehyde [cytosol] ⇌ L-glutamate 5-semialdehyde [mitochondria]. MAR03818, no gene assigned.
- H2O2 [cytosol] ⇌ H2O2 [mitochondria]. MAR03946, no gene assigned.
- aminoacetone [mitochondria] → aminoacetone [cytosol]. MAR03954, no gene assigned.
- aminoacetone [extracellular] ⇌ aminoacetone [cytosol]. Assumed Passive Diffusion into Extracellular Space, no gene assigned.
- nicotinamide D-ribonucleotide [cytosol] ⇌ nicotinamide D-ribonucleotide [mitochondria]. MAR04266, no gene assigned.
- phenylacetaldehyde [cytosol] + H+ [inner mitochondria] → H+ [mitochondria] + phenylacetaldehyde [mitochondria]. MAR04684, no gene assigned.
- phenylacetaldehyde [cytosol] ⇌ phenylacetaldehyde [mitochondria]. Intracellular Transport of Pacald, no gene assigned.
- pantetheine [cytosol] ⇌ pantetheine [mitochondria]. MAR04720, no gene assigned.
- N-pantothenoylcysteine [cytosol] ⇌ N-pantothenoylcysteine [mitochondria]. MAR04729, no gene assigned.
- protoporphyrinogen IX [cytosol] → protoporphyrinogen IX [mitochondria]. MAR04754, encoded by ABCB6.
- protoporphyrin [cytosol] ⇌ protoporphyrin [mitochondria]. MAR04756, encoded by ABCB6.
- heme [cytosol] ⇌ heme [mitochondria]. MAR04760, encoded by ABCB6. PMID 17785948.
- dUMP [mitochondria] → dUMP [cytosol]. MAR04850, no gene assigned. PMID 12657464, 14519855, 16194150.
- dUMP [cytosol] ⇌ dUMP [nucleus]. MAR07859, no gene assigned.
- CTP [cytosol] + dUMP [mitochondria] ⇌ CTP [mitochondria] + dUMP [cytosol]. MAR20151, encoded by SLC25A36. PMID 25320081.
- CDP [mitochondria] + CTP [cytosol] ⇌ CDP [cytosol] + CTP [mitochondria]. MAR20132, encoded by SLC25A36. PMID 25320081.
- CDP [cytosol] + UTP [mitochondria] ⇌ CDP [mitochondria] + UTP [cytosol]. MAR20152, encoded by SLC25A33. PMID 25320081.
- UTP [cytosol] ⇌ UTP [extracellular]. MAR04947, no gene assigned. PMID 179827, 9305892.
- UTP [cytosol] ⇌ UTP [nucleus]. MAR07796, encoded by (NUP160 and NUP133 and NUP37 and NUP98 and NUP107 and NUP43 and NUP85) or NUP50 or NUP188 or NUP93 or NUP88 or NUP155 or NUP153 or NUP214 or NUP210 or NUP42 or NUP54 or NUP58 or NUP210L or RANBP2 or NUP205 or NUP35 or NUP62CL or NUP62.
- CTP [cytosol] + UTP [mitochondria] ⇌ CTP [mitochondria] + UTP [cytosol]. MAR20146, encoded by SLC25A36 or SLC25A33. PMID 25320081.
- CMP [mitochondria] + CTP [cytosol] ⇌ CMP [cytosol] + CTP [mitochondria]. MAR20133, encoded by SLC25A36. PMID 25320081.
- CTP [cytosol] + dCTP [mitochondria] ⇌ CTP [mitochondria] + dCTP [cytosol]. MAR20134, encoded by SLC25A36. PMID 25320081.
- CTP [cytosol] + dCDP [mitochondria] ⇌ CTP [mitochondria] + dCDP [cytosol]. MAR20135, encoded by SLC25A36. PMID 25320081.
- CTP [cytosol] + dCMP [mitochondria] ⇌ CTP [mitochondria] + dCMP [cytosol]. MAR20136, encoded by SLC25A36. PMID 25320081.
- CTP [cytosol] + GTP [mitochondria] ⇌ CTP [mitochondria] + GTP [cytosol]. MAR20137, encoded by SLC25A36. PMID 25320081.
- CTP [cytosol] + GDP [mitochondria] ⇌ CTP [mitochondria] + GDP [cytosol]. MAR20138, encoded by SLC25A36. PMID 25320081.
- CTP [cytosol] + GMP [mitochondria] ⇌ CTP [mitochondria] + GMP [cytosol]. MAR20139, encoded by SLC25A36. PMID 25320081.
- CTP [cytosol] + dGTP [mitochondria] ⇌ CTP [mitochondria] + dGTP [cytosol]. MAR20140, encoded by SLC25A36. PMID 25320081.
- CTP [cytosol] + dGDP [mitochondria] ⇌ CTP [mitochondria] + dGDP [cytosol]. MAR20141, encoded by SLC25A36. PMID 25320081.
- CTP [cytosol] + dGMP [mitochondria] ⇌ CTP [mitochondria] + dGMP [cytosol]. MAR20142, encoded by SLC25A36. PMID 25320081.
- CTP [cytosol] + ITP [mitochondria] ⇌ CTP [mitochondria] + ITP [cytosol]. MAR20143, encoded by SLC25A36. PMID 25320081.
- CTP [cytosol] + IDP [mitochondria] ⇌ CTP [mitochondria] + IDP [cytosol]. MAR20144, encoded by SLC25A36. PMID 25320081.
- CTP [cytosol] + IMP [mitochondria] ⇌ CTP [mitochondria] + IMP [cytosol]. MAR20145, encoded by SLC25A36. PMID 25320081.
- CTP [cytosol] + UDP [mitochondria] ⇌ CTP [mitochondria] + UDP [cytosol]. MAR20147, encoded by SLC25A36. PMID 25320081.
- CTP [cytosol] + UMP [mitochondria] ⇌ CTP [mitochondria] + UMP [cytosol]. MAR20148, encoded by SLC25A36. PMID 25320081.
- CTP [cytosol] + dUTP [mitochondria] ⇌ CTP [mitochondria] + dUTP [cytosol]. MAR20149, encoded by SLC25A36. PMID 25320081.
- CTP [cytosol] + dUDP [mitochondria] ⇌ CTP [mitochondria] + dUDP [cytosol]. MAR20150, encoded by SLC25A36. PMID 25320081.
- CTP [cytosol] ⇌ CTP [mitochondria]. MAR20164, encoded by SLC25A36 or SLC25A33. PMID 25320081.
- ATP [mitochondria] + dUDP [cytosol] → ATP [cytosol] + dUDP [mitochondria]. MAR06334, encoded by SLC25A19. PMID 14598172.
- dTDP [cytosol] + dUDP [mitochondria] ⇌ dTDP [mitochondria] + dUDP [cytosol]. MAR07808, encoded by SLC25A19.
- dGDP [cytosol] + dTDP [mitochondria] ⇌ dGDP [mitochondria] + dTDP [cytosol]. MAR07818, encoded by SLC25A19.
- dADP [mitochondria] + dGDP [cytosol] ⇌ dADP [cytosol] + dGDP [mitochondria]. MAR07806, encoded by SLC25A19.
- ATP [mitochondria] + dADP [cytosol] → ATP [cytosol] + dADP [mitochondria]. MAR06332, encoded by SLC25A19. PMID 14598172.
- dADP [mitochondria] + dCDP [cytosol] ⇌ dADP [cytosol] + dCDP [mitochondria]. MAR07804, encoded by SLC25A19.
- ADP [mitochondria] + dADP [cytosol] → ADP [cytosol] + dADP [mitochondria]. MAR06335, encoded by SLC25A19. PMID 14598172.
- dADP [cytosol] + dUDP [mitochondria] ⇌ dADP [mitochondria] + dUDP [cytosol]. MAR07812, encoded by SLC25A19.
- dADP [cytosol] + dTDP [mitochondria] ⇌ dADP [mitochondria] + dTDP [cytosol]. MAR07820, encoded by SLC25A19.
- dADP [mitochondria] + dUTP [cytosol] → dADP [cytosol] + dUTP [mitochondria]. MAR07831, encoded by SLC25A19.
- dUTP [cytosol] + UTP [mitochondria] ⇌ dUTP [mitochondria] + UTP [cytosol]. MAR20163, encoded by SLC25A33. PMID 25320081.
- dCTP [cytosol] + UTP [mitochondria] ⇌ dCTP [mitochondria] + UTP [cytosol]. MAR20153, encoded by SLC25A33. PMID 25320081.
- dCDP [cytosol] + UTP [mitochondria] ⇌ dCDP [mitochondria] + UTP [cytosol]. MAR20154, encoded by SLC25A33. PMID 25320081.
- dCDP [cytosol] + dUDP [mitochondria] ⇌ dCDP [mitochondria] + dUDP [cytosol]. MAR07814, encoded by SLC25A19.
- dCDP [cytosol] + dTDP [mitochondria] ⇌ dCDP [mitochondria] + dTDP [cytosol]. MAR07822, encoded by SLC25A19.
- dCDP [mitochondria] + dGDP [cytosol] ⇌ dCDP [cytosol] + dGDP [mitochondria]. MAR07824, encoded by SLC25A19.
- ADP [mitochondria] + dCDP [cytosol] → ADP [cytosol] + dCDP [mitochondria]. MAR07825, encoded by SLC25A19.
- dATP [cytosol] + dCDP [mitochondria] → dATP [mitochondria] + dCDP [cytosol]. MAR07830, encoded by SLC25A19.
- ATP [mitochondria] + dCDP [cytosol] → ATP [cytosol] + dCDP [mitochondria]. MAR07826, encoded by SLC25A19.
- dCDP [mitochondria] + dUTP [cytosol] → dCDP [cytosol] + dUTP [mitochondria]. MAR07832, encoded by SLC25A19.